AGORA2 Mycobacterium abscessus M154: Propanoate metabolism
Organism: Mycobacterium abscessus M154
8 reactions and 47 genes.
Reactions are grouped by the subsystem they have in other AGORA2 strains.

- Acetoacetate + ATP + CoA → Acetoacetyl-CoA + AMP + Diphosphate in the cytoplasm. Acetoacetyl Coenzyme A:Acetate Coa-Transferase (EC 6.2.1.16), encoded by UUO_RS0109905 or UUO_RS0113450 or UUO_RS0113455 or UUO_RS0109910 or (unknown gene and (UUO_RS0120030 or UUO_RS0113045 or UUO_RS0111035 or UUO_RS0104395 or UUO_RS0122390 or UUO_RS0113470 or UUO_RS0111380 or UUO_RS0109960 or UUO_RS0109185 or UUO_RS0102195 or UUO_RS0112235 or UUO_RS0122435 or UUO_RS0112045 or UUO_RS0109910 or UUO_RS0121630 or UUO_RS0121805 or UUO_RS0122830 or UUO_RS0112830 or UUO_RS0116395 or UUO_RS0116470 or UUO_RS1000000124755 or UUO_RS0114280 or UUO_RS0102190 or UUO_RS0109905 or UUO_RS0115825 or UUO_RS0119745 or UUO_RS0100310 or UUO_RS0115995 or UUO_RS0112500 or UUO_RS0120080 or UUO_RS0123105 or UUO_RS0122395 or UUO_RS0111665 or UUO_RS0108140 or UUO_RS0104085 or UUO_RS0113450 or UUO_RS0118355 or UUO_RS0104070)).
- (2S,3R)-3-hydroxybutane-1,2,3-tricarboxylate ⇌ Pyruvate + Succinate in the cytoplasm. methylisocitrate lyase (EC 4.1.3.30), encoded by UUO_RS0119785 or UUO_RS0115190.
- Succinyl-CoA ⇌ (R)-methylmalonyl-CoA(5-) in the cytoplasm. Methylmalonyl-CoA mutase (EC 5.4.99.2), encoded by UUO_RS0100765.
- ATP + CoA + Propionate → ADP + phosphate + Propanoyl-CoA in the cytoplasm. Acetate Coenzyme A Ligase (ADP-Forming) (EC 6.2.1.13), encoded by unknown gene and UUO_RS0117775.
- H2O + Oxaloacetate + Propanoyl-CoA → 2-methylcitrate(3-) + CoA + H+ in the cytoplasm. 2-Methylcitrate Synthase (EC 2.3.3.5), encoded by UUO_RS0119780.
- 2-methylcitrate(3-) → (Z)-but-2-ene-1,2,3-tricarboxylate + H2O in the cytoplasm. 2-methylcitrate dehydratase (EC 4.2.1.79), encoded by UUO_RS0119790.
- phosphate + Propanoyl-CoA → CoA + Propanoyl phosphate in the cytoplasm. Phosphate acetyltransferase (EC 2.3.1.8), encoded by UUO_RS0103755.
- ADP + Propanoyl phosphate ⇌ ATP + Propionate in the cytoplasm. Propionate kinase (EC 2.7.2.1), encoded by UUO_RS0103760.